Subdoligranulum_variabile (ChildrenGutMicrobialGEMs): Fatty acid biosynthesis
Organism: Subdoligranulum variabile
18 reactions.

reaction | equation | compartment | EC | gene rule | PMID
(3R)-3-Hydroxyoctanoyl-[acyl-carrier-protein]:NADP+ oxidoreductase | NADP + (R)-3-Hydroxyoctanoyl-[acyl-carrier protein] <=> H+ + NADPH + 3-oxooctanoyl-acp | cytosol | 1.1.1.100 | - | -
(3R)-3-Hydroxytetradecanoyl-[acyl-carrier-protein]:NADP+ | NADP + HMA <=> H+ + NADPH + 3-oxotetradecanoyl-acp | cytosol | 1.1.1.100 | - | -
(3R)-3-Hydroxyhexanoyl-[acyl-carrier-protein]:NADP+ oxidoreductase | NADP + D-3-Hydroxyhexanoyl-[acp] <=> H+ + NADPH + 3-Oxohexanoyl-[acp] | cytosol | 1.1.1.100 | - | -
(3R)-3-Hydroxydodecanoyl-[acyl-carrier-protein]:NADP+ oxidoreductase | NADP + D-3-Hydroxydodecanoyl-[acp] <=> H+ + NADPH + 3-oxododecanoyl-acp | cytosol | 1.1.1.100 | - | -
(3R)-3-Hydroxypalmitoyl-[acyl-carrier-protein]:NADP+ oxidoreductase | NADP + R-3-hydroxypalmitoyl-acyl-carrierprotein- <=> H+ + NADPH + 3-oxohexadecanoyl-acp | cytosol | 1.1.1.100 | - | -
Acetyl-CoA:carbon-dioxide ligase (ADP-forming) | ATP + Acetyl-CoA + H2CO3 <=> H+ + ADP + Phosphate + Malonyl-CoA | cytosol | 6.4.1.2 | - | -
malonyl-ACP:[acyl-carrier-protein] transferase | ACP + Malonyl-CoA <=> CoA + Malonyl-acyl-carrierprotein- | cytosol | 2.3.1.0 | - | -
butyryl-[acyl-carrier protein]:malonyl-[acyl-carrier-protein] | H+ + Malonyl-acyl-carrierprotein- + Butyryl-ACP => CO2 + ACP + 3-Oxohexanoyl-[acp] | cytosol | 2.3.1.179 | - | -
acetyl-CoA:[acyl-carrier-protein] S-acetyltransferase | Acetyl-CoA + ACP <=> CoA + Acetyl-ACP | cytosol | 2.3.1.179 | - | -
Acyl-[acyl-carrier-protein]:malonyl-[acyl-carrier-protein] | H+ + Malonyl-acyl-carrierprotein- + Acetyl-ACP => CO2 + ACP + Acetoacetyl-ACP | cytosol | 2.3.1.179 | - | -
(3R)-3-Hydroxybutanoyl-[acyl-carrier protein]:NADP+ oxidoreductase | NADP + (R)-3-Hydroxybutanoyl-[acyl-carrier protein] <=> H+ + NADPH + Acetoacetyl-ACP | cytosol | 1.1.1.100 | - | -
hexanoyl-[acyl-carrier protein]:malonyl-[acyl-carrier-protein] | H+ + Malonyl-acyl-carrierprotein- + Hexanoyl-ACP => CO2 + ACP + 3-oxooctanoyl-acp | cytosol | 2.3.1.179 | - | -
dodecanoyl-[acyl-carrier-protein]:malonyl-[acyl-carrier-protein] | H+ + Malonyl-acyl-carrierprotein- + Dodecanoyl-ACP => CO2 + ACP + 3-oxotetradecanoyl-acp | cytosol | 2.3.1.179 | - | -
Decanoyl-[acyl-carrier protein]:malonyl-[acyl-carrier-protein] | H+ + Malonyl-acyl-carrierprotein- + Decanoyl-ACP => CO2 + ACP + 3-oxododecanoyl-acp | cytosol | 2.3.1.179 | - | -
Tetradecanoyl-[acyl-carrier protein]:malonyl-[acyl-carrier-protein] | H+ + Malonyl-acyl-carrierprotein- + Myristoyl-ACP => CO2 + ACP + 3-oxohexadecanoyl-acp | cytosol | 2.3.1.179 | - | -
Octanoyl-[acyl-carrier protein]:malonyl-[acyl-carrier-protein] | H+ + Malonyl-acyl-carrierprotein- + Octanoyl-ACP => CO2 + ACP + 3-oxodecanoyl-acp | cytosol | 2.3.1.179 | - | -
(3R)-3-Hydroxydecanoyl-[acyl-carrier-protein]:NADP+ oxidoreductase | NADP + (R)-3-Hydroxydecanoyl-[acyl-carrier protein] <=> H+ + NADPH + 3-oxodecanoyl-acp | cytosol | 1.1.1.100 | - | -
Palmitate:CoA ligase (AMP-forming) | H+ + ATP + CoA + Palmitate => PPi + AMP + Palmitoyl-CoA | cytosol | 6.2.1.3 | - | -